Bacteroides sp. 20_3 (cgj-tang/MAMBO_MCMC_run): Glycolysis / Gluconeogenesis
Organism: Bacteroides sp.
18 reactions and 42 genes.
The model file names no subsystems; reactions are grouped by the subsystem or pathway that their identifiers have in BiGG, VMH, KEGG or MetaCyc, so a group may be only a fragment of its pathway.

- D-Glycerate 2-phosphate ⇌ Water + Phosphoenolpyruvate in the cytosol. enolase (EC 4.2.1.11), encoded by 469591.4.peg.271 or 469591.4.peg.4463.
- ADP + proton + Phosphoenolpyruvate → ATP + pyruvate in the cytosol. pyruvate kinase (EC 3.4.2.1), encoded by 0000000.0.peg.4823.
- beta D-glucose ⇌ D-glucose in the cytosol. aldose 1-epimerase (glucose), reversible (EC 5.1.3.3), encoded by 0000000.0.peg.1633 or 0000000.0.peg.845.
- ATP + D-glucose → ADP + D-Glucose 6-phosphate + proton in the cytosol. hexokinase (D-glucose:ATP) (EC 1.1.1.35), encoded by 469591.4.peg.1668 or 469591.4.peg.1804 or 469591.4.peg.2519 or 469591.4.peg.4134 or 469591.4.peg.4834 or 469591.4.peg.658.
- D-Glucose 6-phosphate ⇌ D-Fructose 6-phosphate in the cytosol. glucose-6-phosphate isomerase (EC 5.3.1.9), encoded by (469591.4.peg.1266 or 469591.4.peg.787) and 469591.4.peg.1267.
- beta-D-glucose 6-phosphate ⇌ D-Fructose 6-phosphate in the cytosol. beta-D-Glucose 6-phosphate ketol-isomerase (EC 5.3.1.9), encoded by 0000000.0.peg.1064 or 0000000.0.peg.4833.
- ATP + D-Fructose 6-phosphate → ADP + D-Fructose 1,6-bisphosphate + proton in the cytosol. phosphofructokinase (EC 2.7.1.11), encoded by 469591.4.peg.4777 or 469591.4.peg.563 or 469591.4.peg.836.
- D-Fructose 1,6-bisphosphate ⇌ Dihydroxyacetone phosphate + Glyceraldehyde 3-phosphate in the cytosol. fructose-bisphosphate aldolase (EC 4.1.2.13), encoded by 469591.4.peg.1890 or 469591.4.peg.2210 or 469591.4.peg.567.
- Dihydroxyacetone phosphate ⇌ Glyceraldehyde 3-phosphate in the cytosol. triose-phosphate isomerase (EC 5.3.1.1), encoded by 469591.4.peg.3530.
- Glyceraldehyde 3-phosphate + Nicotinamide adenine dinucleotide + hydrogenphosphate ⇌ 3-Phospho-D-glyceroyl phosphate + proton + Nicotinamide adenine dinucleotide - reduced in the cytosol. glyceraldehyde-3-phosphate dehydrogenase (EC 1.2.1.12), encoded by 469591.4.peg.1214.
- 3-Phospho-D-glycerate + ATP ⇌ 3-Phospho-D-glyceroyl phosphate + ADP in the cytosol. phosphoglycerate kinase (EC 2.7.2.3), encoded by 469591.4.peg.3118. KEGG R01512.
- D-Fructose 1,6-bisphosphate + Water → D-Fructose 6-phosphate + hydrogenphosphate in the cytosol. fructose-bisphosphatase (EC 3.1.3.11), encoded by 469591.4.peg.729.
- D-Fructose 6-phosphate + Diphosphate → D-Fructose 1,6-bisphosphate + proton + hydrogenphosphate in the cytosol. Pyrophosphate--fructose 6-phosphate 1-phosphotransferase, beta subunit (EC 2.7.1.90), encoded by 469591.4.peg.2163.
- Dihydrolipolprotein + Nicotinamide adenine dinucleotide → proton + Lipoylprotein + Nicotinamide adenine dinucleotide - reduced in the cytosol. glycine-cleavage complex (EC 1.8.1.4), encoded by 0000000.0.peg.35 or (0000000.0.peg.3646 and 0000000.0.peg.4809) or 0000000.0.peg.4809.
- ATP + beta D-glucose → ADP + beta-D-glucose 6-phosphate + proton in the cytosol. ATPD-glucose 6-phosphotransferase (EC 2.7.1.1), encoded by 0000000.0.peg.1668 or 0000000.0.peg.1804 or 0000000.0.peg.2519 or (0000000.0.peg.4134 and 0000000.0.peg.4834) or 0000000.0.peg.658.
- beta D-Glucose 1-phosphate ⇌ beta-D-glucose 6-phosphate in the cytosol. phosphoglucomutase (EC 5.4.2.2), encoded by 0000000.0.peg.1062.
- dihydrolipoamide + Nicotinamide adenine dinucleotide → proton + lipoamide + Nicotinamide adenine dinucleotide - reduced in the cytosol. pyruvate dehydrogenase (dihydrolipoamide dehydrogenase) (EC 1.8.1.4), encoded by 0000000.0.peg.3103 or 0000000.0.peg.3145 or 0000000.0.peg.35.
- D-Glycerate 2-phosphate ⇌ 3-Phospho-D-glycerate in the cytosol. phosphoglycerate mutase (EC 5.4.2.1), encoded by 469591.4.peg.3191 or 469591.4.peg.3475 or 469591.4.peg.566. KEGG R01518.